Arginine and proline metabolism in Actinobacillus pleuropneumoniae serovar 1 str 4074
Subsystem of AGORA2 Actinobacillus pleuropneumoniae serovar 1 str 4074, a genome-scale metabolic model of Actinobacillus pleuropneumoniae serovar 1 str 4074, version 2.01. It holds 24 reactions and 37 genes.

1. 1-Pyrroline-4-hydroxy-2-carboxylate aminohydrolase (decyclizing), EC 3.5.4.22
   1-Pyrroline-4-hydroxy-2-carboxylate + H2O + H+ <-> 2,5-Dioxopentanoate + Ammonium  (cytosol)
   Genes: APPSER1_RS02025

2. 5-deoxyadenosine nuclosidase
   5-Deoxyadenosine + H2O -> 5-deoxyribose + Adenine  (cytosol)

3. acetylornithine transaminase, EC 2.6.1.11
   N(2)-acetyl-L-ornithine + 2-Oxoglutarate <-> 2-acetamido-5-oxopentanoate + L-glutamate  (cytosol)
   Genes: 228399.5.265_7.peg

4. glutamate 5-kinase, EC 2.7.2.11
   ATP + L-glutamate -> ADP + L-Glutamate 5-phosphate  (cytosol)
   Genes: 228399.5.953.peg

5. Glutamate-5-semialdehyde dehydrogenase, reversible, EC 1.2.1.41
   L-Glutamate 5-phosphate + H+ + NADPH <-> L-Glutamate 5-semialdehyde + NADP+ + phosphate  (cytosol)
   Genes: 228399.5.2087.peg

6. ornithine transacetylase, EC 2.3.1.35
   N(2)-acetyl-L-ornithine + L-glutamate <-> N-acetyl-L-glutamate(2-) + Ornithine  (cytosol)
   Genes: 228399.5.1209.peg

7. L-Arginine:glycine amidinotransferase
   4-Aminobutanoate + L-arginine <-> 4-Guanidinobutanoate + Ornithine  (cytosol)
   Genes: APPSER1_RS00380 or tal [WP_005595691.1]

8. 4-Guanidinobutanoate amidinohydrolase
   4-Guanidinobutanoate + H2O <-> 4-Aminobutanoate + Urea  (cytosol)
   Genes: APPSER1_RS00945

9. urease, EC 3.5.1.5
   H2O + 2 H+ + Urea -> CO2 + 2 Ammonium  (cytosol)
   Genes: (APPSER1_RS08620 and APPSER1_RS08625 and APPSER1_RS08615) or ((APPSER1_RS08590 or DRF63_RS08850 [WP_005598991.1]) and (ureG [WP_005598992.1] or APPSER1_RS08595) and (ureE [WP_042655078.1] or APPSER1_RS08605) and (WP_005619622.1 or APPSER1_RS08600))

10. Adenosylmethionine Decarboxylase, EC 4.1.1.50
   S-Adenosyl-L-methionine + H+ -> S-Adenosylmethioninamine + CO2  (cytosol)

11. Arginine racemase
   L-arginine <-> D-arginine  (cytosol)
   Genes: APPSER1_RS04655

12. Carbamate kinase
   ATP + CO2 + Ammonium -> ADP + Carbamoyl phosphate + 2 H+  (cytosol)
   Genes: arcC [WP_005598402.1] or APPSER1_RS07075

13. N-acetylornithine carbamoyltransferase, EC 2.1.3.9
   N(2)-acetyl-L-ornithine + Carbamoyl phosphate -> N-Acetyl-L-citrulline + phosphate  (cytosol)
   Genes: APPSER1_RS05340 or tkt [WP_005597700.1]

14. Creatinine iminohydrolase
   creatinine + H2O + H+ <-> N-Methylhydantoin + Ammonium  (cytosol)
   Genes: APPSER1_RS02035

15. L-Erythro-4-Hydroxyglutamate:2-Oxoglutarate Aminotransferase, EC 2.6.1.1
   2-Oxoglutarate + erythro-4-hydroxy-L-glutamate(1-) -> 4-hydroxy-2-oxoglutarate(2-) + L-glutamate  (cytosol)
   Genes: APPSER1_RS03505

16. 2-dehydro-3-deoxy-phosphogluconate aldolase, EC 4.1.2.14
   4-hydroxy-2-oxoglutarate(2-) <-> glyoxylate + Pyruvate  (cytosol)
   Genes: (APPSER1_RS05510 and APPSER1_RS05510) or APPSER1_RS05510

17. gamma-glutamyl-gamma aminobutyric acid dehydrogenase, EC 1.2.1.-
   gamma-glutamyl-gamma-butyraldehyde + H2O + NADP+ <-> gamma-glutamyl-gamma aminobutyric acid + 2 H+ + NADPH  (cytosol)
   Genes: asd [WP_005595584.1] or DRF63_RS06660 [WP_005598190.1] or APPSER1_RS00095 or APPSER1_RS06575

18. Gamma-glutamyl-gamma aminobutyric acid dehydrogenase, NAD, EC 1.2.1.-
   gamma-glutamyl-gamma-butyraldehyde + H2O + NAD+ <-> gamma-glutamyl-gamma aminobutyric acid + 2 H+ + NADH  (cytosol)
   Genes: APPSER1_RS00095 or APPSER1_RS06575 or DRF63_RS06660 [WP_005598190.1] or asd [WP_005595584.1]

19. S-Adenosyl-L-methionine:[myelin-basic-protein]-arginine N-omega methyltransferase
   S-Adenosyl-L-methionine + [Myeline basic protein] L-arginine <-> S-Adenosyl-L-homocysteine + H+ + [Myeline basic protein] N(omega)-methyl-L-arginine  (cytosol)
   Genes: WP_043991816.1

20. methylthioadenosine nucleosidase, EC 3.2.2.16
   5-Methylthioadenosine + H2O -> 5-Methylthio-D-ribose + Adenine  (cytosol)
   Genes: APPSER1_RS08720 and APPSER1_RS08720

21. L-ProlineNADP+ 5-oxidoreductase, EC 1.5.1.2
   NADP+ + L-proline <-> 1-Pyrroline-5-carboxylate + 2 H+ + NADPH  (cytosol)
   Genes: proC [WP_005595881.1] or APPSER1_RS00880

22. L-ProlineNAD+ 5-Oxidoreductase, EC 1.5.1.2, 1.5.99.8
   NAD+ + L-proline -> 1-Pyrroline-5-carboxylate + 2 H+ + NADH  (cytosol)
   Genes: APPSER1_RS00880 or proC [WP_005595881.1]

23. Spermidine:putrescine 4-aminobutyltransferase
   Putrescine + Spermidine <-> trimethylenediaminium + Homospermidine  (cytosol)
   Genes: DRF63_RS03645 [WP_043991798.1] or APPSER1_RS03600

24. Putrescine:putrescine 4-aminobutyltransferase (ammonia-forming)
   2 Putrescine <-> Homospermidine + Ammonium  (cytosol)
   Genes: APPSER1_RS03600 or DRF63_RS03645 [WP_043991798.1]

Genes: APPSER1_RS02025, APPSER1_RS00945, APPSER1_RS05340, tkt, 228399.5.265_7.peg, APPSER1_RS00380, tal, APPSER1_RS04655, arcC, APPSER1_RS07075, APPSER1_RS02035, APPSER1_RS05510, APPSER1_RS03505, 228399.5.2087.peg, asd, DRF63_RS06660, APPSER1_RS00095, APPSER1_RS06575, 228399.5.953.peg, WP_043991816.1, APPSER1_RS08720, 228399.5.1209.peg, proC, APPSER1_RS00880, DRF63_RS03645, APPSER1_RS03600, APPSER1_RS08620, APPSER1_RS08625, APPSER1_RS08615, APPSER1_RS08590, DRF63_RS08850, ureG, APPSER1_RS08595, ureE, APPSER1_RS08605, WP_005619622.1, APPSER1_RS08600